MEint11576Balanced (celawson87/reverseEcology): Aminotransferases:Aromatic Pathway and More, A work in progress|Histidine Biosynthesis|Homogentisate pathway of aromatic compound degradation
Organism: an organism or community that the file does not name
3 reactions and 1 gene.

reaction | equation | compartment | EC | gene rule | PMID
rxn00527: L-Tyrosine:2-oxoglutarate aminotransferase | L-Tyrosine + 2-Oxoglutarate ⇌ L-Glutamate + p-hydroxyphenylpyruvate | cytoplasm | 2.6.1.1, 2.6.1.1, 2.6.1.9, 2.6.1.5, 2.6.1.57, 2.6.1.9 | kb|g.236129.CDS.1061 and unknown gene | -
rxn02320: 5-Amino-2-oxopentanoate:2-oxoglutarate aminotransferase | 2-Oxoglutarate + L-histidinol-phosphate ⇌ L-Glutamate + imidazole acetol-phosphate | cytoplasm | 2.6.1.9 | kb|g.236129.CDS.1061 and unknown gene | -
rxn00493: L-Phenylalanine:2-oxoglutarate aminotransferase | 2-Oxoglutarate + L-Phenylalanine ⇌ L-Glutamate + Phenylpyruvate | cytoplasm | 2.6.1.1, 2.6.1.1, 2.6.1.9, 2.6.1.5, 2.6.1.57, 2.6.1.58, 2.6.1.9 | kb|g.236129.CDS.1061 and unknown gene | -